Reactions with no subsystem in Companilactobacillus heilongjiangensis (part 1 of 2)
Subsystem of KBase model GCF_000831645.3, a genome-scale metabolic model of Companilactobacillus heilongjiangensis. It holds 221 reactions and 180 genes.

- 24 UDP-glucose + Palmitoyllipoteichoic acid (n=24), linked, unsubstituted <=> 24 UDP + Palmitoyllipoteichoic acid (n=24), linked, glucose substituted in the cytosol. palmitoyl-lipoteichoic acid synthesis (n=24), linked, glucose substituted (EC 2.4.1.52), encoded by JP39_RS09090.
- ATP + CoA + fa6 => PPi + AMP + fa6coa in the cytosol. FACOAL160(ISO) (EC 6.2.1.3), encoded by JP39_RS10355 and JP39_RS10310 and JP39_RS09845.
- fa6coa + 1-isohexadecanoyl-sn-glycerol 3-phosphate => CoA + H+ + 1,2-diisohexadecanoyl-sn-glycerol 3-phosphate in the cytosol. isohexadecanoyl-1-acylglycerol-3-phosphate O-acyltransferase (EC 2.3.1.51), encoded by JP39_RS06655.
- CTP + 1,2-diisohexadecanoyl-sn-glycerol 3-phosphate <=> PPi + H+ + CDP-1,2-diisohexadecanoylglycerol in the cytosol. isohexadecanoyl-phosphatidate cytidylyltransferase (EC 2.7.7.41), encoded by JP39_RS06615.
- Glycerol-3-phosphate + CDP-1,2-diisohexadecanoylglycerol <=> CMP + Diisohexadecanoylphosphatidylglycerophosphate in the cytosol. isohexadecanoyl-CDPdiacylglycerol:sn-glycerol-3-phosphate 3-phosphatidyltransferase (EC 2.7.8.5), encoded by JP39_RS08130.
- Glycerol-3-phosphate + fa6coa => CoA + 1-isohexadecanoyl-sn-glycerol 3-phosphate in the cytosol. isohexadecanoyl-glycerol-3-phosphate O-acyltransferase (EC 2.3.1.15), encoded by JP39_RS05585 and JP39_RS06885.
- CoA + 2 H+ + 14-methyl-pentadecanoyl-ACP <=> fa6coa + ACP in the cytosol. 14-methyl-pentadecanoyl-ACP:[acyl-carrier-protein] transferase (EC 2.3.1.0), encoded by JP39_RS07910.
- CoA + Myristoyl-ACP <=> Myristoyl-CoA + ACP in the cytosol. [Acyl-carrier-protein] acetyltransferase, encoded by JP39_RS07910.
- Glycerol-3-phosphate + Myristoyl-CoA => CoA + 1-tetradecanoyl-sn-glycerol 3-phosphate in the cytosol. myristoyl-glycerol-3-phosphate O-acyltransferase (EC 2.3.1.15), encoded by JP39_RS05585 and JP39_RS06885.
- H+ + Myristoyl-CoA + 1-tetradecanoyl-sn-glycerol 3-phosphate => CoA + 1,2-ditetradecanoyl-sn-glycerol 3-phosphate in the cytosol. myristoyl-1-acylglycerol-3-phosphate O-acyltransferase (EC 2.3.1.51), encoded by JP39_RS06655.
- CoA + H+ + Octodecanoyl-ACP <=> strcoa + ACP in the cytosol. stearyl-ACP:[acyl-carrier-protein] transferase (EC 2.3.1.3), encoded by JP39_RS07910.
- H+ + strcoa + 1-octadecanoyl-sn-glycerol 3-phosphate => CoA + 1,2-dioctadecanoyl-sn-glycerol 3-phosphate in the cytosol. stearoyl-1-acylglycerol-3-phosphate O-acyltransferase (EC 2.3.1.51), encoded by JP39_RS06655.
- CoA + 2 H+ + 13-methyl-tetra-decanoyl-ACP <=> fa3coa + ACP in the cytosol. 13-methyl-tetra-decanoyl-ACP:[acyl-carrier-protein] transferase (EC 2.3.1.0), encoded by JP39_RS07910.
- Glycerol-3-phosphate + fa3coa => CoA + 1-isopentadecanoyl-sn-glycerol 3-phosphate in the cytosol. isopentadecanoyl-glycerol-3-phosphate O-acyltransferase (EC 2.3.1.15), encoded by JP39_RS05585 and JP39_RS06885.
- fa3coa + 1-isopentadecanoyl-sn-glycerol 3-phosphate => CoA + H+ + 1,2-diisopentadecanoyl-sn-glycerol 3-phosphate in the cytosol. isopentadecanoyl-1-acylglycerol-3-phosphate O-acyltransferase (EC 2.3.1.51), encoded by JP39_RS06655.
- CTP + 1,2-diisopentadecanoyl-sn-glycerol 3-phosphate <=> PPi + H+ + CDP-1,2-diisopentadecanoylglycerol in the cytosol. isopentadecanoyl-phosphatidate cytidylyltransferase (EC 2.7.7.41), encoded by JP39_RS06615.
- Glycerol-3-phosphate + CDP-1,2-diisopentadecanoylglycerol <=> CMP + Diisopentadecanoylphosphatidylglycerophosphate in the cytosol. isopentadecanoyl-CDPdiacylglycerol:sn-glycerol-3-phosphate 3-phosphatidyltransferase (EC 2.7.8.5), encoded by JP39_RS08130.
- 2-Methylbutyryl-CoA + ACP <=> CoA + H+ + 2-methylbutyryl-ACP in the cytosol. 2-methylbutanoyl-CoA:[acyl-carrier-protein] transferase (EC 2.3.1.0), encoded by JP39_RS07910.
- Malonyl-acyl-carrierprotein- + 2-methylbutyryl-ACP => CO2 + ACP + 4-methyl-3-oxo-hexanoyl-ACP in the cytosol. 4-methyl-3-oxo-hexanoyl-ACP:malonyl-[acyl-carrier-protein] C-acyltransferase (decarboxylating) (EC 2.3.1.0), no gene assigned.
- Isobutyryl-CoA + ACP <=> CoA + H+ + isobutyryl-ACP in the cytosol. 2-methylpropionyl-CoA:[acyl-carrier-protein] transferase (EC 2.3.1.0), encoded by JP39_RS07910.
- CoA + 2 H+ + 14-methyl-hexa-decanoyl-ACP <=> fa12coa + ACP in the cytosol. 14-methyl-hexa-decanoyl-ACP:[acyl-carrier-protein] transferase (EC 2.3.1.0), encoded by JP39_RS07910.
- fa12coa + 1-anteisoheptadecanoyl-sn-glycerol 3-phosphate => CoA + H+ + 1,2-dianteisoheptadecanoyl-sn-glycerol 3-phosphate in the cytosol. anteisoheptadecanoyl-1-acylglycerol-3-phosphate O-acyltransferase (EC 2.3.1.51), encoded by JP39_RS06655.
- CTP + 1,2-dianteisoheptadecanoyl-sn-glycerol 3-phosphate <=> PPi + H+ + CDP-1,2-dianteisoheptadecanoylglycerol in the cytosol. anteisoheptadecanoyl-phosphatidate cytidylyltransferase (EC 2.7.7.41), encoded by JP39_RS06615.
- Glycerol-3-phosphate + CDP-1,2-dianteisoheptadecanoylglycerol <=> CMP + Dianteisoheptadecanoylphosphatidylglycerophosphate in the cytosol. anteisoheptadecanoyl-CDPdiacylglycerol:sn-glycerol-3-phosphate 3-phosphatidyltransferase (EC 2.7.8.5), encoded by JP39_RS08130.
- H2O + Dianteisoheptadecanoylphosphatidylglycerophosphate => Phosphate + H+ + Dianteisoheptadecanoylphosphatidylglycerol in the cytosol. anteisoheptadecanoyl-Phosphatidylglycerophosphate phosphohydrolase (EC 3.1.3.27), no gene assigned.
- 2 Dianteisoheptadecanoylphosphatidylglycerol <=> Glycerol + Anteisoheptadecanoylcardiolipin (B. subtilis) in the cytosol. anteisoheptadecanoyl-cardiolipin synthase, encoded by JP39_RS00785.
- 2 Phosphatidylglycerol dioctadecanoyl <=> Glycerol + Stearoylcardiolipin (B. subtilis) in the cytosol. stearoyl-cardiolipin synthase, encoded by JP39_RS00785.
- 2 Diisoheptadecanoylphosphatidylglycerol <=> Glycerol + Isoheptadecanoylcardiolipin (B. subtilis) in the cytosol. isoheptadecanoyl-cardiolipin synthase, encoded by JP39_RS00785.
- 2 Phosphatidylglycerol ditetradecanoyl <=> Glycerol + Myristoylcardiolipin (B. subtilis) in the cytosol. myristoyl-cardiolipin synthase, encoded by JP39_RS00785.
- 2 Diisohexadecanoylphosphatidylglycerol <=> Glycerol + Isohexadecanoylcardiolipin (B. subtilis) in the cytosol. isohexadecanoyl-cardiolipin synthase, encoded by JP39_RS00785.
- 2 Diisopentadecanoylphosphatidylglycerol <=> Glycerol + Isopentadecanoylcardiolipin (B. subtilis) in the cytosol. isopentadecanoyl-cardiolipin synthase, encoded by JP39_RS00785.
- 2 Phosphatidylglycerol dihexadecanoyl <=> Glycerol + Palmitoylcardiolipin (B. subtilis) in the cytosol. palmitoyl-cardiolipin synthase, encoded by JP39_RS00785.
- 2 Diisotetradecanoylphosphatidylglycerol <=> Glycerol + Isotetradecanoylcardiolipin (B. subtilis) in the cytosol. isotetradecanoyl-cardiolipin synthase, encoded by JP39_RS00785.
- 2 Dianteisopentadecanoylphosphatidylglycerol <=> Glycerol + Anteisopentadecanoylcardiolipin (B. subtilis) in the cytosol. anteisopentadecanoyl-cardiolipin synthase, encoded by JP39_RS00785.
- 41.2914 ATP + 0.00793966 NAD + 0.00793966 NADP + 0.00793966 CoA + 0.00793966 FAD + 0.00793966 Pyridoxal phosphate + 0.00793966 S-Adenosyl-L-methionine + 0.261005 L-Glutamate + 0.00793966 Heme + 0.00793966 Mn2+ + 0.409331 Glycine + 0.00793966 Zn2+ + 0.267561 L-Alanine + 0.0424026 GTP + 0.323695 L-Lysine + 0.148326 L-Aspartate + 0.00793966 GSH + 0.00793966 Sulfate + 0.193398 L-Arginine + 0.0261242 CTP + 0.261005 L-Glutamine + 0.216753 L-Serine + 0.00793966 TPP + 0.00793966 Cu2+ + 0.113498 L-Methionine + 0.0282247 UTP + 0.00793966 Ca2+ + 0.0544956 L-Tryptophan + 0.176189 L-Phenylalanine + 41.257 H+ + 0.11104 L-Tyrosine + 0.056954 L-Cysteine + 0.00793966 Tetrahydrofolate + 0.00793966 Cl- + 0.34746 L-Leucine + 0.016798 dATP + 0.00793966 Putrescine + 0.0819482 L-Histidine + 0.161028 L-Proline + 0.148326 L-Asparagine + 0.00793966 Co2+ + 0.307716 L-Valine + 0.186842 L-Threonine + 0.00793966 Calomide + 0.00793966 10-Formyltetrahydrofolate + 0.00793966 K+ + 0.00793966 Riboflavin + 0.0100788 dGTP + 0.00793966 Mg + 0.00793966 Spermidine + 0.270429 L-Isoleucine + 0.00793966 5-Methyltetrahydrofolate + 0.0100788 dCTP + 0.016798 TTP + 0.00793966 Siroheme + 0.00180606 Bactoprenyl diphosphate + 0.00793966 Fe2+ + 0.00793966 fe3 + 0.00180606 tcam + 0.00793966 ACP + 0.00793966 2-Demethylmenaquinone 8 + 0.00793966 Menaquinone 8 + 0.00858713 phosphatidylethanolamine dioctadecanoyl + 0.00858713 Phosphatidylglycerol dioctadecanoyl + 0.00793966 Ubiquinone-8 + 0.00180606 Peptidoglycan polymer (n subunits) + 0.00180606 glycerol teichoic acid (n=45), linked, unsubstituted + 0.00180606 glycerol teichoic acid (n=45), linked, D-ala substituted + 0.00180606 glycerol teichoic acid (n=45), linked, glucose substituted + 0.00858713 Diisoheptadecanoylphosphatidylethanolamine + 0.00858713 Dianteisoheptadecanoylphosphatidylethanolamine + 0.00858713 Diisoheptadecanoylphosphatidylglycerol + 0.00858713 Dianteisoheptadecanoylphosphatidylglycerol + 0.00180606 Stearoyllipoteichoic acid (n=24), linked, unsubstituted + 0.00180606 Isoheptadecanoyllipoteichoic acid (n=24), linked, unsubstituted + 0.00180606 Anteisoheptadecanoyllipoteichoic acid (n=24), linked, unsubstituted + 0.00180606 Stearoyllipoteichoic acid (n=24), linked, glucose substituted + 0.00180606 Isoheptadecanoyllipoteichoic acid (n=24), linked, glucose substituted + 0.00180606 Anteisoheptadecanoyllipoteichoic acid (n=24), linked, glucose substituted + 0.00180606 Stearoyllipoteichoic acid (n=24), linked, N-acetyl-D-glucosamine + 0.00180606 Isoheptadecanoyllipoteichoic acid (n=24), linked, N-acetyl-D-glucosamine + 0.00180606 Anteisoheptadecanoyllipoteichoic acid (n=24), linked, N-acetyl-D-glucosamine + 0.00180606 Stearoyllipoteichoic acid (n=24), linked, D-alanine substituted + 0.00180606 Isoheptadecanoyllipoteichoic acid (n=24), linked, D-alanine substituted + 0.00180606 Anteisoheptadecanoyllipoteichoic acid (n=24), linked, D-alanine substituted + 0.00858713 Stearoylcardiolipin (B. subtilis) + 0.00858713 Isoheptadecanoylcardiolipin (B. subtilis) + 0.00858713 Anteisoheptadecanoylcardiolipin (B. subtilis) + Protein biosynthesis + DNA replication + RNA transcription => 45.354 H2O + 41.257 ADP + 41.2491 Phosphate + 0.1849 PPi + 0.00793966 Dimethylbenzimidazole + 0.00793966 Cobinamide + Biomass + 0.00793966 apo-ACP + 0.00722423 Peptidoglycan polymer (n-1 subunits) in the cytosol. GramPositiveBiomass auto biomass, no gene assigned.
- Undecaprenyl-diphospho-N-acetylmuramoyl--N-acetylglucosamine-L-ala-D-glu-meso-2-6-diaminopimeloyl-D-ala-D-ala + Peptidoglycan polymer (n-1 subunits) <=> Bactoprenyl diphosphate + Peptidoglycan polymer (n subunits) in the cytosol. Peptidoglycan subunit synthesis, encoded by JP39_RS11715 and JP39_RS02775 and JP39_RS05795 and JP39_RS07430.
- Prenol-45n teichoic acid-glucose substituted + Peptidoglycan polymer (n-1 subunits) => H+ + Undecaprenylphosphate + glycerol teichoic acid (n=45), linked, glucose substituted in the cytosol. Teichoic acid (glucose substituted) export (EC 3.6.3.40), no gene assigned.
- Prenol-45n teichoic acid-alanine substituted + Peptidoglycan polymer (n-1 subunits) => H+ + Undecaprenylphosphate + glycerol teichoic acid (n=45), linked, D-ala substituted in the cytosol. Teichoic acid (D-alanine substituted) export (EC 3.6.3.40), no gene assigned.
- Prenol-45n teichoic acid + Peptidoglycan polymer (n-1 subunits) => H+ + Undecaprenylphosphate + glycerol teichoic acid (n=45), linked, unsubstituted in the cytosol. Teichoic acid (unsubstituted) export (EC 3.6.3.40), no gene assigned.
- L-Serine + CDP-1,2-dianteisoheptadecanoylglycerol => CMP + 2 H+ + Dianteisoheptadecanoylphosphatidylserine in the cytosol. anteisoheptadecanoyl-CDPdiacylglycerol-serine O-phosphatidyltransferase (EC 2.7.8.8), no gene assigned.
- 2 H+ + Dianteisoheptadecanoylphosphatidylserine => CO2 + Dianteisoheptadecanoylphosphatidylethanolamine in the cytosol. anteisoheptadecanoyl-phosphatidylserine decarboxylase (EC 4.1.1.65), no gene assigned.
- H2O + 1,2-dianteisoheptadecanoyl-sn-glycerol 3-phosphate => Phosphate + H+ + 1,2-Dianteisoheptadecanoyl-sn-glycerol in the cytosol. anteisoheptadecanoyl-phosphatidic acid phosphatase (EC 3.1.3.4), no gene assigned.
- UDP-glucose + 1,2-Dianteisoheptadecanoyl-sn-glycerol => UDP + Monoglucosyl-1,2 dianteisoheptadecanoylglycerol in the cytosol. anteisoheptadecanoyl-UDP-glucosyltransferase (monoglucosyl), no gene assigned.
- UDP-glucose + Monoglucosyl-1,2 dianteisoheptadecanoylglycerol => UDP + Diglucosyl-1,2 dianteisoheptadecanoylglycerol in the cytosol. anteisoheptadecanoyl-UDP-glucosyltransferase (diglucosyl), no gene assigned.
- 24 CDPglycerol + Diglucosyl-1,2 dianteisoheptadecanoylglycerol => 24 CMP + 24 H+ + Anteisoheptadecanoyllipoteichoic acid (n=24), linked, unsubstituted in the cytosol. anteisoheptadecanoyl-lipoteichoic acid synthesis (n=24), linked, unsubstituted (EC 2.7.8.12), no gene assigned.
- 24 UDP-N-acetylglucosamine + Anteisoheptadecanoyllipoteichoic acid (n=24), linked, unsubstituted <=> 24 UDP + Anteisoheptadecanoyllipoteichoic acid (n=24), linked, N-acetyl-D-glucosamine in the cytosol. anteisoheptadecanoyl-lipoteichoic acid synthesis (n=24), linked, N-acetylglucosamine substituted (EC 2.7.8.-), encoded by JP39_RS08110.
- 24 UDP-glucose + Anteisoheptadecanoyllipoteichoic acid (n=24), linked, unsubstituted <=> 24 UDP + Anteisoheptadecanoyllipoteichoic acid (n=24), linked, glucose substituted in the cytosol. anteisoheptadecanoyl-lipoteichoic acid synthesis (n=24), linked, glucose substituted (EC 2.4.1.52), encoded by JP39_RS09090.
- 24 ATP + 24 D-Alanine + Anteisoheptadecanoyllipoteichoic acid (n=24), linked, unsubstituted => 24 PPi + 24 AMP + 48 H+ + Anteisoheptadecanoyllipoteichoic acid (n=24), linked, D-alanine substituted in the cytosol. anteisoheptadecanoyl-lipoteichoic acid synthesis (n=24), unlinked, D-alanine substituted, encoded by JP39_RS01260.
- Glycerol-3-phosphate + fa12coa => CoA + 1-anteisoheptadecanoyl-sn-glycerol 3-phosphate in the cytosol. anteisoheptadecanoyl-glycerol-3-phosphate O-acyltransferase (EC 2.3.1.15), encoded by JP39_RS05585 and JP39_RS06885.
- CoA + 2 H+ + 12-methyl-tetra-decanoyl-ACP <=> fa4coa + ACP in the cytosol. 12-methyl-tetra-decanoyl-ACP:[acyl-carrier-protein] transferase (EC 2.3.1.0), encoded by JP39_RS07910.
- Glycerol-3-phosphate + fa4coa => CoA + 1-anteisopentadecanoyl-sn-glycerol 3-phosphate in the cytosol. anteisopentadecanoyl-glycerol-3-phosphate O-acyltransferase (EC 2.3.1.15), encoded by JP39_RS05585 and JP39_RS06885.
- fa4coa + 1-anteisopentadecanoyl-sn-glycerol 3-phosphate => CoA + H+ + 1,2-dianteisopentadecanoyl-sn-glycerol 3-phosphate in the cytosol. anteisopentadecanoyl-1-acylglycerol-3-phosphate O-acyltransferase (EC 2.3.1.51), encoded by JP39_RS06655.
- CTP + 1,2-dianteisopentadecanoyl-sn-glycerol 3-phosphate <=> PPi + H+ + CDP-1,2-dianteisopentadecanoylglycerol in the cytosol. anteisopentadecanoyl-phosphatidate cytidylyltransferase (EC 2.7.7.41), encoded by JP39_RS06615.
- Glycerol-3-phosphate + CDP-1,2-dianteisopentadecanoylglycerol <=> CMP + Dianteisopentadecanoylphosphatidylglycerophosphate in the cytosol. anteisopentadecanoyl-CDPdiacylglycerol:sn-glycerol-3-phosphate 3-phosphatidyltransferase (EC 2.7.8.5), encoded by JP39_RS08130.
- CoA + 2 H+ + 12-methyl-tridecanoyl-ACP <=> fa1coa + ACP in the cytosol. 12-methyl-tridecanoyl-ACP:[acyl-carrier-protein] transferase (EC 2.3.1.0), encoded by JP39_RS07910.
- fa1coa + 1-isotetradecanoyl-sn-glycerol 3-phosphate => CoA + H+ + 1,2-diisotetradecanoyl-sn-glycerol 3-phosphate in the cytosol. isotetradecanoyl-1-acylglycerol-3-phosphate O-acyltransferase (EC 2.3.1.51), encoded by JP39_RS06655.
- CTP + 1,2-diisotetradecanoyl-sn-glycerol 3-phosphate <=> PPi + H+ + CDP-1,2-diisotetradecanoylglycerol in the cytosol. isotetradecanoyl-phosphatidate cytidylyltransferase (EC 2.7.7.41), encoded by JP39_RS06615.
- Glycerol-3-phosphate + CDP-1,2-diisotetradecanoylglycerol <=> CMP + Diisotetradecanoylphosphatidylglycerophosphate in the cytosol. isotetradecanoyl-CDPdiacylglycerol:sn-glycerol-3-phosphate 3-phosphatidyltransferase (EC 2.7.8.5), encoded by JP39_RS08130.
- Glycerol-3-phosphate + fa1coa => CoA + 1-isotetradecanoyl-sn-glycerol 3-phosphate in the cytosol. isotetradecanoyl-glycerol-3-phosphate O-acyltransferase (EC 2.3.1.15), encoded by JP39_RS05585 and JP39_RS06885.
- CoA + 2 H+ + 15-methyl-hexa-decanoyl-ACP <=> fa11coa + ACP in the cytosol. 15-methyl-hexa-decanoyl-ACP:[acyl-carrier-protein] transferase (EC 2.3.1.0), encoded by JP39_RS07910.
- Glycerol-3-phosphate + fa11coa => CoA + 1-isoheptadecanoyl-sn-glycerol 3-phosphate in the cytosol. isoheptadecanoyl-glycerol-3-phosphate O-acyltransferase (EC 2.3.1.15), encoded by JP39_RS05585 and JP39_RS06885.
- fa11coa + 1-isoheptadecanoyl-sn-glycerol 3-phosphate => CoA + H+ + 1,2-diisoheptadecanoyl-sn-glycerol 3-phosphate in the cytosol. isoheptadecanoyl-1-acylglycerol-3-phosphate O-acyltransferase (EC 2.3.1.51), encoded by JP39_RS06655.
- CTP + 1,2-diisoheptadecanoyl-sn-glycerol 3-phosphate <=> PPi + H+ + CDP-1,2-diisoheptadecanoylglycerol in the cytosol. isoheptadecanoyl-phosphatidate cytidylyltransferase (EC 2.7.7.41), encoded by JP39_RS06615.
- Glycerol-3-phosphate + CDP-1,2-diisoheptadecanoylglycerol <=> CMP + Diisoheptadecanoylphosphatidylglycerophosphate in the cytosol. isoheptadecanoyl-CDPdiacylglycerol:sn-glycerol-3-phosphate 3-phosphatidyltransferase (EC 2.7.8.5), encoded by JP39_RS08130.
- H2O + Diisoheptadecanoylphosphatidylglycerophosphate => Phosphate + H+ + Diisoheptadecanoylphosphatidylglycerol in the cytosol. isoheptadecanoyl-Phosphatidylglycerophosphate phosphohydrolase (EC 3.1.3.27), no gene assigned.
- L-Serine + CDP-1,2-diisoheptadecanoylglycerol => CMP + 2 H+ + Diisoheptadecanoylphosphatidylserine in the cytosol. isoheptadecanoyl-CDPdiacylglycerol-serine O-phosphatidyltransferase (EC 2.7.8.8), no gene assigned.
- 2 H+ + Diisoheptadecanoylphosphatidylserine => CO2 + Diisoheptadecanoylphosphatidylethanolamine in the cytosol. isoheptadecanoyl-phosphatidylserine decarboxylase (EC 4.1.1.65), no gene assigned.
- H2O + 1,2-diisoheptadecanoyl-sn-glycerol 3-phosphate => Phosphate + H+ + 1,2-Diisoheptadecanoyl-sn-glycerol in the cytosol. isoheptadecanoyl-phosphatidic acid phosphatase (EC 3.1.3.4), no gene assigned.
- UDP-glucose + 1,2-Diisoheptadecanoyl-sn-glycerol => UDP + Monoglucosyl-1,2 diisoheptadecanoylglycerol in the cytosol. isoheptadecanoyl-UDP-glucosyltransferase (monoglucosyl), no gene assigned.
- UDP-glucose + Monoglucosyl-1,2 diisoheptadecanoylglycerol => UDP + Diglucosyl-1,2 diisoheptadecanoylglycerol in the cytosol. isoheptadecanoyl-UDP-glucosyltransferase (diglucosyl), no gene assigned.
- 24 CDPglycerol + Diglucosyl-1,2 diisoheptadecanoylglycerol => 24 CMP + 24 H+ + Isoheptadecanoyllipoteichoic acid (n=24), linked, unsubstituted in the cytosol. isoheptadecanoyl-lipoteichoic acid synthesis (n=24), linked, unsubstituted (EC 2.7.8.12), no gene assigned.
- 24 UDP-N-acetylglucosamine + Isoheptadecanoyllipoteichoic acid (n=24), linked, unsubstituted <=> 24 UDP + Isoheptadecanoyllipoteichoic acid (n=24), linked, N-acetyl-D-glucosamine in the cytosol. isoheptadecanoyl-lipoteichoic acid synthesis (n=24), linked, N-acetylglucosamine substituted (EC 2.7.8.-), encoded by JP39_RS08110.
- 24 UDP-glucose + Isoheptadecanoyllipoteichoic acid (n=24), linked, unsubstituted <=> 24 UDP + Isoheptadecanoyllipoteichoic acid (n=24), linked, glucose substituted in the cytosol. isoheptadecanoyl-lipoteichoic acid synthesis (n=24), linked, glucose substituted (EC 2.4.1.52), encoded by JP39_RS09090.
- 24 ATP + 24 D-Alanine + Isoheptadecanoyllipoteichoic acid (n=24), linked, unsubstituted => 24 PPi + 24 AMP + 48 H+ + Isoheptadecanoyllipoteichoic acid (n=24), linked, D-alanine substituted in the cytosol. isoheptadecanoyl-lipoteichoic acid synthesis (n=24), unlinked, D-alanine substituted, encoded by JP39_RS01260.
- Isovaleryl-CoA + ACP <=> CoA + H+ + isovaleryl-ACP in the cytosol. 3-methylbutanoyl-CoA:[acyl-carrier-protein] transferase (EC 2.3.1.0), encoded by JP39_RS07910.
- Malonyl-acyl-carrierprotein- + isovaleryl-ACP => CO2 + ACP + 5-methyl-3-oxo-hexanoyl-ACP in the cytosol. 3-methylbutanoyl-ACP:malonyl-[acyl-carrier-protein] C-acyltransferase (decarboxylating) (EC 2.3.1.0), no gene assigned.
- NADPH + H+ + 5-methyl-3-oxo-hexanoyl-ACP <=> NADP + 5-methyl-3-hydroxy-hexanoyl-ACP in the cytosol. 5-methyl-3-oxo-hexanoyl-ACP:NADP+ oxidoreductase (EC 1.1.1.0), encoded by JP39_RS06925 and JP39_RS10400 and JP39_RS01365.
- 5-methyl-3-hydroxy-hexanoyl-ACP => H2O + 5-methyl-trans-hex-2-enoyl-ACP in the cytosol. 5-methyl-3-hydroxy-hexanoyl-ACP hydro-lyase (EC 4.2.1.0), no gene assigned.
- NADPH + H+ + 5-methyl-trans-hex-2-enoyl-ACP => NADP + 5-methyl-hexanoyl-ACP in the cytosol. 5-methyl-trans-hex-2-enoyl-ACP:NADP+ oxidoreductase (A-specific) (EC 1.3.1.0), no gene assigned.
- Malonyl-acyl-carrierprotein- + 5-methyl-hexanoyl-ACP => CO2 + ACP + 7-methyl-3-oxo-octanoyl-ACP in the cytosol. 5-methyl-hexanoyl-ACP:malonyl-[acyl-carrier-protein] C-acyltransferase (decarboxylating) (EC 2.3.1.0), no gene assigned.
- NADPH + H+ + 7-methyl-3-oxo-octanoyl-ACP <=> NADP + 7-methyl-3-hydroxy-octanoyl-ACP in the cytosol. 7-methyl-3-oxo-octanoyl-ACP:NADP+ oxidoreductase (EC 1.1.1.0), encoded by JP39_RS06925 and JP39_RS10400 and JP39_RS01365.
- 7-methyl-3-hydroxy-octanoyl-ACP => H2O + 7-methyl-trans-oct-2-enoyl-ACP in the cytosol. 7-methyl-3-hydroxy-octanoyl-ACP hydro-lyase (EC 4.2.1.0), no gene assigned.
- NADPH + H+ + 7-methyl-trans-oct-2-enoyl-ACP => NADP + 7-methyl-octanoyl-ACP in the cytosol. 7-methyl-trans-oct-2-enoyl-ACP:NADP+ oxidoreductase (A-specific) (EC 1.3.1.0), no gene assigned.
- Malonyl-acyl-carrierprotein- + 7-methyl-octanoyl-ACP => CO2 + ACP + 9-methyl-3-oxo-decanoyl-ACP in the cytosol. 7-methyl-octanoyl-ACP:malonyl-[acyl-carrier-protein] C-acyltransferase (decarboxylating) (EC 2.3.1.0), no gene assigned.
- NADPH + H+ + 9-methyl-3-oxo-decanoyl-ACP <=> NADP + 9-methyl-3-hydroxy-decanoyl-ACP in the cytosol. 9-methyl-3-oxo-decanoyl-ACP:NADP+ oxidoreductase (EC 1.1.1.0), encoded by JP39_RS06925 and JP39_RS10400 and JP39_RS01365.
- 9-methyl-3-hydroxy-decanoyl-ACP => H2O + 9-methyl-trans-dec-2-enoyl-ACP in the cytosol. 9-methyl-3-hydroxy-decanoyl-ACP hydro-lyase (EC 4.2.1.0), no gene assigned.
- NADH + H+ + 9-methyl-trans-dec-2-enoyl-ACP => NAD + 9-methyl-decanoyl-ACP in the cytosol. 9-methyl-trans-dec-2-enoyl-ACP:NAD+ oxidoreductase (A-specific) (EC 1.3.1.0), no gene assigned.
- Malonyl-acyl-carrierprotein- + 9-methyl-decanoyl-ACP => CO2 + ACP + 11-methyl-3-oxo-dodecanoyl-ACP in the cytosol. 9-methyl-decanoyl-ACP:malonyl-[acyl-carrier-protein] C-acyltransferase (decarboxylating) (EC 2.3.1.0), no gene assigned.
- NADPH + H+ + 11-methyl-3-oxo-dodecanoyl-ACP <=> NADP + 11-methyl-3-hydroxy-dodecanoyl-ACP in the cytosol. 11-methyl-3-oxo-dodecanoyl-ACP:NADP+ oxidoreductase (EC 1.1.1.0), encoded by JP39_RS06925 and JP39_RS01365 and JP39_RS10400.
- 11-methyl-3-hydroxy-dodecanoyl-ACP => H2O + 11-methyl-trans-dodec-2-enoyl-ACP in the cytosol. 11-methyl-3-hydroxy-dodecanoyl-ACP hydro-lyase (EC 4.2.1.0), no gene assigned.
- NADH + H+ + 11-methyl-trans-dodec-2-enoyl-ACP => NAD + 11-methyl-dodecanoyl-ACP in the cytosol. 11-methyl-trans-dodec-2-enoyl-ACP:NAD+ oxidoreductase (A-specific) (EC 1.3.1.0), no gene assigned.
- Malonyl-acyl-carrierprotein- + 11-methyl-dodecanoyl-ACP => CO2 + ACP + 13-methyl-3-oxo-tetra-decanoyl-ACP in the cytosol. 11-methyl-dodecanoyl-ACP:malonyl-[acyl-carrier-protein] C-acyltransferase (decarboxylating) (EC 2.3.1.0), no gene assigned.
- NADPH + H+ + 13-methyl-3-oxo-tetra-decanoyl-ACP <=> NADP + 13-methyl-3-hydroxy-tetra-decanoyl-ACP in the cytosol. 13-methyl-3-oxo-tetra-decanoyl-ACP:NADP+ oxidoreductase (EC 1.1.1.0), encoded by JP39_RS06925 and JP39_RS10400 and JP39_RS01365.
- 13-methyl-3-hydroxy-tetra-decanoyl-ACP => H2O + 13-methyl-trans-tetra-dec-2-enoyl-ACP in the cytosol. 13-methyl-3-hydroxy-tetra-decanoyl-ACP hydro-lyase (EC 4.2.1.0), no gene assigned.
- NADH + H+ + 13-methyl-trans-tetra-dec-2-enoyl-ACP => NAD + 13-methyl-tetra-decanoyl-ACP in the cytosol. 13-methyl-trans-tetra-dec-2-enoyl-ACP:NAD+ oxidoreductase (A-specific) (EC 1.3.1.0), no gene assigned.
- Malonyl-acyl-carrierprotein- + 13-methyl-tetra-decanoyl-ACP => CO2 + ACP + 15-methyl-3-oxo-hexa-decanoyl-ACP in the cytosol. 13-methyl-tetra-decanoyl-ACP:malonyl-[acyl-carrier-protein] C-acyltransferase (decarboxylating) (EC 2.3.1.0), no gene assigned.
- NADPH + H+ + 15-methyl-3-oxo-hexa-decanoyl-ACP <=> NADP + 15-methyl-3-hydroxy-hexa-decanoyl-ACP in the cytosol. 15-methyl-3-oxo-hexa-decanoyl-ACP:NADP+ oxidoreductase (EC 1.1.1.0), encoded by JP39_RS06925 and JP39_RS01365 and JP39_RS10400.
- 15-methyl-3-hydroxy-hexa-decanoyl-ACP => H2O + 15-methyl-trans-hexa-dec-2-enoyl-ACP in the cytosol. 15-methyl-3-hydroxy-hexa-decanoyl-ACP hydro-lyase (EC 4.2.1.0), no gene assigned.
- NADPH + H+ + 15-methyl-trans-hexa-dec-2-enoyl-ACP => NADP + 15-methyl-hexa-decanoyl-ACP in the cytosol. 15-methyl-trans-hexa-dec-2-enoyl-ACP:NADP+ oxidoreductase (A-specific) (EC 1.3.1.0), no gene assigned.
- NADPH + H+ + 4-methyl-3-oxo-hexanoyl-ACP <=> NADP + 4-methyl-3-hydroxy-hexanoyl-ACP in the cytosol. 4-methyl-3-oxo-hexanoyl-ACP:NADP+ oxidoreductase (EC 1.1.1.0), encoded by JP39_RS06925 and JP39_RS10400 and JP39_RS01365.
- 4-methyl-3-hydroxy-hexanoyl-ACP => H2O + 4-methyl-trans-hex-2-enoyl-ACP in the cytosol. 4-methyl-3-hydroxy-hexanoyl-ACP hydro-lyase (EC 4.2.1.0), no gene assigned.
- NADPH + H+ + 4-methyl-trans-hex-2-enoyl-ACP => NADP + 4-methyl-hexanoyl-ACP in the cytosol. 4-methyl-trans-hex-2-enoyl-ACP:NADP+ oxidoreductase (A-specific) (EC 1.3.1.0), no gene assigned.